Glycine, serine, alanine, and threonine metabolism in Pseudomonas aeruginosa 9BR
Subsystem of AGORA2 Pseudomonas aeruginosa 9BR, a genome-scale metabolic model of Pseudomonas aeruginosa 9BR, version 2.01. It holds 26 reactions and 60 genes.
Reactions are grouped by the subsystem they have in other AGORA2 strains.

1. aspartate kinase, irreversible
   L-aspartate + ATP => 4-Phospho-L-aspartate + ADP  (cytoplasm)
   Genes: 1051005.3.984.peg

2. aspartate-semialdehyde dehydrogenase, EC 1.2.1.11
   L-Aspartate 4-semialdehyde + Nicotinamide adenine dinucleotide phosphate + hydrogenphosphate <=> 4-Phospho-L-aspartate + proton + Nicotinamide adenine dinucleotide phosphate - reduced  (cytoplasm)
   Genes: 1051005.3.3624_2.peg or 1051005.3.3821_2.peg

3. Choline sulfate sulfohydrolase, EC 3.1.6.6
   Choline sulfate + Water => Choline + proton + sulfate  (cytoplasm)
   Genes: GW5_RS0100185 or WP_003097323.1

4. choline dehydrogenase, EC 1.1.1.-, 1.1.1.1
   Choline + Nicotinamide adenine dinucleotide => betaine aldehyde + proton + Nicotinamide adenine dinucleotide - reduced  (cytoplasm)
   Genes: WP_004351412.1 or GW5_RS0131015 or GW5_RS0112115 or GW5_RS0112615 or GW5_RS0131295 or WP_003118209.1 or WP_009876076.1 or GW5_RS0107915 or GW5_RS0111505 or GW5_RS0130050 or GW5_RS0110885 or WP_003113628.1 or GW5_RS0106455

5. betaine-aldehyde dehydrogenase, EC 1.2.1.8
   betaine aldehyde + Water + Nicotinamide adenine dinucleotide => glycine betaine + 2 proton + Nicotinamide adenine dinucleotide - reduced  (cytoplasm)
   Genes: GW5_RS0131020

6. betaine-aldehyde dehydrogenase, EC 1.2.1.8
   betaine aldehyde + Water + Nicotinamide adenine dinucleotide phosphate => glycine betaine + 2 proton + Nicotinamide adenine dinucleotide phosphate - reduced  (cytoplasm)
   Genes: GW5_RS0131020

7. Creatine amidinohydrolase
   creatine + Water <=> Sarcosine + Urea  (cytoplasm)
   Genes: GW5_RS0107865

8. sarcosine oxidase, EC 1.5.3.1
   Water + O2 + Sarcosine => formaldehyde + Glycine + Hydrogen peroxide  (cytoplasm)
   Genes: GW5_RS0131240 and GW5_RS0131250

9. glycine-cleavage complex, EC 1.4.4.2
   Glycine + proton + Lipoylprotein => S-Aminomethyldihydrolipoylprotein + Carbon dioxide  (cytoplasm)
   Genes: GW5_RS0130185 or GW5_RS0113475

10. glycine cleavage complex, EC 2.1.2.10
   S-Aminomethyldihydrolipoylprotein + 5,6,7,8-Tetrahydrofolate => Dihydrolipolprotein + 5,10-Methylenetetrahydrofolate + Ammonium  (cytoplasm)
   Genes: ((GW5_RS0113460 or GW5_RS0130195) and (GW5_RS0113480 or GW5_RS0130190)) or WP_016851912.1 or GW5_RS0105390

11. glycine-cleavage complex, EC 1.8.1.4
   Dihydrolipolprotein + Nicotinamide adenine dinucleotide => proton + Lipoylprotein + Nicotinamide adenine dinucleotide - reduced  (cytoplasm)
   Genes: GW5_RS0128170 or ((GW5_RS0130190 or GW5_RS0113480) and (GW5_RS0130185 or GW5_RS0113475)) or ((GW5_RS0113480 or GW5_RS0130190) and unknown genes

12. Glycine Hydroxymethyltransferase, Reversible, EC 2.1.2.1
   L-serine + 5,6,7,8-Tetrahydrofolate <=> Glycine + Water + 5,10-Methylenetetrahydrofolate  (cytoplasm)
   Genes: 1051005.3.2693.peg or 1051005.3.5348.peg or 1051005.3.6209.peg

13. Threonine Aldolase, EC 4.1.2.5
   L-threonine <=> Acetaldehyde + Glycine  (cytoplasm)
   Genes: 1051005.3.6207.peg or 1051005.3.982.peg

14. pro-D[c]:oxygen oxidoreductase (deaminating), EC 1.4.3.3
   O2 + D-proline => 1-pyrroline-2-carboxylate + Hydrogen peroxide + proton  (cytoplasm)
   Genes: GW5_RS0107080 or WP_003117443.1

15. glycerate dehydrogenase, EC 1.1.1.29
   proton + 3-hydroxypyruvate + Nicotinamide adenine dinucleotide - reduced <=> D-glycerate + Nicotinamide adenine dinucleotide  (cytoplasm)
   Genes: GW5_RS0122435 or GW5_RS0122435 or GW5_RS0127060 or WP_016264172.1 or GW5_RS0122435

16. Glycerate dehydrogenase (NADP), EC 1.1.1.79, 1.1.1.81
   proton + 3-hydroxypyruvate + Nicotinamide adenine dinucleotide phosphate - reduced <=> D-glycerate + Nicotinamide adenine dinucleotide phosphate  (cytoplasm)
   Genes: GW5_RS0122435 or GW5_RS0122435

17. homoserine dehydrogenase (NADH), EC 1.1.1.3
   L-homoserine + Nicotinamide adenine dinucleotide <=> L-Aspartate 4-semialdehyde + proton + Nicotinamide adenine dinucleotide - reduced  (cytoplasm)
   Genes: 1051005.3.4246.peg

18. homoserine dehydrogenase (NADPH), EC 1.1.1.3
   L-homoserine + Nicotinamide adenine dinucleotide phosphate <=> L-Aspartate 4-semialdehyde + proton + Nicotinamide adenine dinucleotide phosphate - reduced  (cytoplasm)
   Genes: 1051005.3.4246.peg

19. homoserine kinase, EC 2.7.1.39
   ATP + L-homoserine => ADP + proton + O-phosphonato-L-homoserine(2-)  (cytoplasm)
   Genes: 1051005.3.1908_6.peg or 1051005.3.6294_6.peg

20. Threonine Synthase, EC 4.2.3.1
   Water + O-phosphonato-L-homoserine(2-) => hydrogenphosphate + L-threonine  (cytoplasm)
   Genes: 1051005.3.4245.peg

21. L-Threonine Deaminase, EC 4.3.1.19
   L-threonine => 2-Oxobutanoate + Ammonium  (cytoplasm)
   Genes: 1051005.3.1458_3.peg or 1051005.3.346_3.peg

22. 3-Phospho-D-glycerateNAD+ 2-oxidoreductase, EC 1.1.1.95
   3-Phospho-D-glycerate + Nicotinamide adenine dinucleotide <=> 3-phosphonatooxypyruvate(3-) + proton + Nicotinamide adenine dinucleotide - reduced  (cytoplasm)
   Genes: 1051005.3.5377.peg

23. Phosphoserine Transaminase, EC 2.6.1.52
   3-phosphonatooxypyruvate(3-) + L-glutamate => 2-Oxoglutarate + O-Phospho-L-serine  (cytoplasm)
   Genes: 1051005.3.3670_2.peg

24. Phosphoserine Phosphatase (L-Serine), EC 3.1.3.3
   Water + O-Phospho-L-serine => hydrogenphosphate + L-serine  (cytoplasm)
   Genes: 1051005.3.1210_4.peg or 1051005.3.1268_4.peg or 1051005.3.351_4.peg or 1051005.3.3762_4.peg or 1051005.3.5723_4.peg or 1051005.3.6081_4.peg or 1051005.3.6346_4.peg

25. L-Serine hydro-lyase (adding homocysteine)
   Hydrogen sulfide + L-serine => L-cysteine + Water  (cytoplasm)
   Genes: GW5_RS0102060 or WP_003100955.1

26. d_Serine deaminase, EC 4.3.1.18
   D-serine => Ammonium + Pyruvate  (cytoplasm)
   Genes: GW5_RS0119520 or WP_003098735.1

Genes: 1051005.3.3624_2.peg, 1051005.3.3821_2.peg, 1051005.3.984.peg, GW5_RS0131020, WP_004351412.1, GW5_RS0131015, GW5_RS0112115, GW5_RS0112615, GW5_RS0131295, WP_003118209.1, WP_009876076.1, GW5_RS0107915, GW5_RS0111505, GW5_RS0130050, GW5_RS0110885, WP_003113628.1, GW5_RS0106455, GW5_RS0100185, WP_003097323.1, GW5_RS0107865, GW5_RS0102060, WP_003100955.1, GW5_RS0107080, WP_003117443.1, GW5_RS0130185, GW5_RS0113475, GW5_RS0113460, GW5_RS0130195, GW5_RS0113480, GW5_RS0130190, WP_016851912.1, GW5_RS0105390, GW5_RS0128170, 1051005.3.2693.peg, 1051005.3.5348.peg, 1051005.3.6209.peg, GW5_RS0122435, GW5_RS0127060, WP_016264172.1, 1051005.3.4246.peg, 1051005.3.1908_6.peg, 1051005.3.6294_6.peg, 1051005.3.5377.peg, 1051005.3.3670_2.peg, 1051005.3.1210_4.peg, 1051005.3.1268_4.peg, 1051005.3.351_4.peg, 1051005.3.3762_4.peg, 1051005.3.5723_4.peg, 1051005.3.6081_4.peg, 1051005.3.6346_4.peg, GW5_RS0131240, GW5_RS0131250, GW5_RS0119520, WP_003098735.1, 1051005.3.6207.peg, 1051005.3.982.peg, 1051005.3.1458_3.peg, 1051005.3.346_3.peg, 1051005.3.4245.peg